Pathway: Nucleotide metabolism - Aquimarina sp. AD10
KEGG pathway aqd01232
Organism: Aquimarina sp. AD10 (Prokaryotes > Bacteria > Bacteroidota > Aquimarina)
Projected from a reference pathway through KEGG orthologs, so not all of it need apply to this organism.
Only part of this genome's gene assignments is listed here.
Class: Pathway map

[Deoxyribonucleotide biosynthesis, ADP/GDP/CDP/UDP => dATP/dGTP/dCTP/dUTP (module M00053, complete in this genome)]
Step 1: ADP => dADP. dADP + Thioredoxin disulfide + H2O <=> Thioredoxin + ADP (R02017, EC 1.17.4.1). Catalysed by ribonucleoside-diphosphate reductase alpha chain: D1816_13660; ribonucleoside-diphosphate reductase beta chain: D1816_13665.
Step 2: dADP <=> dATP. ATP + dADP <=> ADP + dATP (R01137, EC 2.7.4.6). Catalysed by nucleoside-diphosphate kinase: D1816_08935.
Step 3: New starting compound: GDP => dGDP. dGDP + Thioredoxin disulfide + H2O <=> GDP + Thioredoxin (R02019, EC 1.17.4.1). Catalysed by ribonucleoside-diphosphate reductase alpha chain: D1816_13660; ribonucleoside-diphosphate reductase beta chain: D1816_13665.
Step 4: dGDP <=> dGTP. ATP + dGDP <=> ADP + dGTP (R01857, EC 2.7.4.6). Catalysed by nucleoside-diphosphate kinase: D1816_08935.
Step 5: New starting compound: CDP => dCDP. dCDP + Thioredoxin disulfide + H2O <=> Thioredoxin + CDP (R02024, EC 1.17.4.1). Catalysed by ribonucleoside-diphosphate reductase alpha chain: D1816_13660; ribonucleoside-diphosphate reductase beta chain: D1816_13665.
Step 6: dCDP <=> dCTP. ATP + dCDP <=> ADP + dCTP (R02326, EC 2.7.4.6). Catalysed by nucleoside-diphosphate kinase: D1816_08935.
Step 7: New starting compound: UDP <=> dUDP. dUDP + Thioredoxin disulfide + H2O <=> Thioredoxin + UDP (R02018, EC 1.17.4.1). Catalysed by ribonucleoside-diphosphate reductase alpha chain: D1816_13660; ribonucleoside-diphosphate reductase beta chain: D1816_13665.
Step 8: dUDP <=> dUTP. ATP + dUDP <=> ADP + dUTP (R02331, EC 2.7.4.6). Catalysed by nucleoside-diphosphate kinase: D1816_08935.

[Pyrimidine ribonucleotide biosynthesis, UMP => UDP/UTP,CDP/CTP (module M00052, complete in this genome)]
Step 1: UMP <=> UDP. ATP + UMP <=> ADP + UDP (R00158, EC 2.7.4.22). Catalysed by uridylate kinase: D1816_13085.
Step 2: UDP <=> UTP. ATP + UDP <=> ADP + UTP (R00156, EC 2.7.4.6). Catalysed by nucleoside-diphosphate kinase: D1816_08935.
Step 3: UTP => CTP. ATP + UTP + Ammonia <=> ADP + Orthophosphate + CTP (R00571, EC 6.3.4.2). Catalysed by CTP synthase: D1816_24825. Alternatively: ATP + UTP + L-Glutamine + H2O <=> ADP + Orthophosphate + CTP + L-Glutamate (R00573, EC 6.3.4.2). Catalysed by CTP synthase: D1816_24825.
Step 4: CTP <=> CDP. ATP + CDP <=> ADP + CTP (R00570, EC 2.7.4.6). Catalysed by nucleoside-diphosphate kinase: D1816_08935.

[Pyrimidine deoxyribonucleotide biosynthesis, UDP => dTTP (module M00938, partly present)]
Step 1: UDP <=> dUDP. Reaction R02018 (D1816_13660, D1816_13665), as in step 7 of module M00053.
Step 2: dUDP <=> dUTP. Reaction R02331 (D1816_08935), as in step 8 of module M00053.
Step 3: dUTP => dUMP. dUTP + H2O <=> dUMP + Diphosphate (R02100, EC 3.6.1.23). Catalysed by dUTP diphosphatase: D1816_15975.
Step 4: dUMP => dTMP. dUMP + 5,10-Methylenetetrahydrofolate <=> Dihydrofolate + dTMP (R02101, EC 2.1.1.45). Catalysed by thymidylate synthase: D1816_12100.
Step 5: dTMP => dTDP. Reaction R02094.
Step 6: dTDP <=> dTTP. ATP + dTDP <=> ADP + dTTP (R02093, EC 2.7.4.6). Catalysed by nucleoside-diphosphate kinase: D1816_08935.

[Further reactions]
* IMP => Inosine. IMP + H2O <=> Inosine + Orthophosphate (R01126, EC 3.1.3.5). Catalysed by 5'-nucleotidase: D1816_00960; 5'-nucleotidase: D1816_20325; 5'/3'-nucleotidase: surE (D1816_13385).
* AMP => Adenosine. AMP + H2O <=> Adenosine + Orthophosphate (R00183, EC 3.1.3.5). Catalysed by 5'-nucleotidase: D1816_00960; 5'-nucleotidase: D1816_20325; 5'/3'-nucleotidase: surE.
* ADP <=> ATP. ATP + NDP <=> ADP + Nucleoside triphosphate (R00331, EC 2.7.4.6). Catalysed by nucleoside-diphosphate kinase: D1816_08935.
* GDP <=> GTP. ATP + GDP <=> ADP + GTP (R00330, EC 2.7.4.6). Catalysed by nucleoside-diphosphate kinase: D1816_08935.
* GMP => Guanosine. GMP + H2O <=> Guanosine + Orthophosphate (R01227, EC 3.1.3.5). Catalysed by 5'-nucleotidase: D1816_00960; 5'-nucleotidase: D1816_20325; 5'/3'-nucleotidase: surE.
* Adenine => Hypoxanthine. Adenine + H2O <=> Hypoxanthine + Ammonia (R01244, EC 3.5.4.2). Catalysed by adenine deaminase: D1816_24695.
* dGMP => Deoxyguanosine. dGMP + H2O <=> Deoxyguanosine + Orthophosphate (R01968, EC 3.1.3.5). Catalysed by 5'-nucleotidase: D1816_00960; 5'-nucleotidase: D1816_20325; 5'/3'-nucleotidase: surE.
* Uracil => UMP. UMP + Diphosphate <=> Uracil + 5-Phospho-alpha-D-ribose 1-diphosphate (R00966, EC 2.4.2.9). Catalysed by uracil phosphoribosyltransferase: D1816_18255; pyrimidine operon attenuation protein / uracil phosphoribosyltransferase: pyrR (D1816_05295), D1816_09060.
* UMP => Uridine. UMP + H2O <=> Uridine + Orthophosphate (R00963, EC 3.1.3.5). Catalysed by 5'-nucleotidase: D1816_00960; 5'-nucleotidase: D1816_20325; 5'/3'-nucleotidase: surE.
* Uridine => UMP. ATP + Uridine <=> ADP + UMP (R00964, EC 2.7.1.48). Catalysed by uridine kinase: D1816_08785.
* Uridine => UMP. GTP + Uridine <=> GDP + UMP (R00968, EC 2.7.1.48). Catalysed by uridine kinase: D1816_08785.
* Uridine <=> Uracil. Uridine + Orthophosphate <=> Uracil + alpha-D-Ribose 1-phosphate (R01876, EC 2.4.2.3). Catalysed by uridine phosphorylase: D1816_06185.
* CMP => Cytidine. CMP + H2O <=> Cytidine + Orthophosphate (R00511, EC 3.1.3.5). Catalysed by 5'-nucleotidase: D1816_00960; 5'-nucleotidase: D1816_20325; 5'/3'-nucleotidase: surE.
* Cytidine => CMP. ATP + Cytidine <=> ADP + CMP (R00513, EC 2.7.1.48). Catalysed by uridine kinase: D1816_08785.
* CMP <=> CDP. ATP + CMP <=> ADP + CDP (R00512, EC 2.7.4.25). Catalysed by CMP/dCMP kinase: D1816_05915.
* Cytidine => CMP. GTP + Cytidine <=> GDP + CMP (R00517, EC 2.7.1.48). Catalysed by uridine kinase: D1816_08785.
* Cytidine => Uridine. Cytidine + H2O <=> Uridine + Ammonia (R01878, EC 3.5.4.5). Catalysed by cytidine deaminase: D1816_21810.
* dCMP => dUMP. dCMP + H2O <=> dUMP + Ammonia (R01663, EC 3.5.4.12). Catalysed by dCMP deaminase: D1816_13695.
* dUMP => Deoxyuridine. dUMP + H2O <=> Deoxyuridine + Orthophosphate (R02102, EC 3.1.3.5). Catalysed by 5'-nucleotidase: D1816_00960; 5'-nucleotidase: D1816_20325; 5'/3'-nucleotidase: surE.
* Deoxyuridine => dUMP. ATP + Deoxyuridine <=> ADP + dUMP (R02099, EC 2.7.1.21). Catalysed by thymidine kinase: D1816_17115.
* dCMP => Deoxycytidine. dCMP + H2O <=> Deoxycytidine + Orthophosphate (R01664, EC 3.1.3.5). Catalysed by 5'-nucleotidase: D1816_00960; 5'-nucleotidase: D1816_20325; 5'/3'-nucleotidase: surE.
* Deoxycytidine => dCMP. ATP + Deoxycytidine <=> ADP + dCMP (R01666, EC 2.7.1.74). Catalysed by deoxyadenosine/deoxycytidine kinase: D1816_11940.
* dCMP <=> dCDP. ATP + dCMP <=> ADP + dCDP (R01665, EC 2.7.4.25). Catalysed by CMP/dCMP kinase: D1816_05915.
* Deoxycytidine => Deoxyuridine. Deoxycytidine + H2O <=> Deoxyuridine + Ammonia (R02485, EC 3.5.4.5). Catalysed by cytidine deaminase: D1816_21810.
* dTMP => Thymidine. dTMP + H2O <=> Thymidine + Orthophosphate (R01569, EC 3.1.3.5). Catalysed by 5'-nucleotidase: D1816_00960; 5'-nucleotidase: D1816_20325; 5'/3'-nucleotidase: surE.
* Thymidine => dTMP. ATP + Thymidine <=> ADP + dTMP (R01567, EC 2.7.1.21). Catalysed by thymidine kinase: D1816_17115.
* dTTP => dTMP. dTTP + H2O <=> dTMP + Diphosphate (R11323, EC 3.6.1.-). Catalysed by nucleoside triphosphate pyrophosphatase: maf (D1816_06565).
* Xanthosine 5'-phosphate => Xanthosine. Xanthosine 5'-phosphate + H2O <=> Xanthosine + Orthophosphate (R02719, EC 3.1.3.5). Catalysed by 5'-nucleotidase: D1816_00960; 5'-nucleotidase: D1816_20325; 5'/3'-nucleotidase: surE.
* UTP => UMP. UTP + H2O <=> UMP + Diphosphate (R00662, EC 3.6.1.-). Catalysed by nucleoside triphosphate pyrophosphatase: maf.
* CTP => CMP. CTP + H2O <=> CMP + Diphosphate (R00515, EC 3.6.1.-). Catalysed by nucleoside triphosphate pyrophosphatase: maf.
* dIDP <=> dITP. ATP + dIDP <=> ADP + dITP (R03530, EC 2.7.4.6). Catalysed by nucleoside-diphosphate kinase: D1816_08935.
* 2'-Deoxyinosine 5'-phosphate => Deoxyinosine. 2'-Deoxyinosine 5'-phosphate + H2O <=> Deoxyinosine + Orthophosphate (R12958, EC 3.1.3.5). Catalysed by 5'-nucleotidase: D1816_00960; 5'-nucleotidase: D1816_20325; 5'/3'-nucleotidase: surE.
* IDP <=> ITP. ATP + IDP <=> ADP + ITP (R00722, EC 2.7.4.6). Catalysed by nucleoside-diphosphate kinase: D1816_08935.
* dAMP => Deoxyadenosine. dAMP + H2O <=> Deoxyadenosine + Orthophosphate (R02088, EC 3.1.3.5). Catalysed by 5'-nucleotidase: D1816_00960; 5'-nucleotidase: D1816_20325; 5'/3'-nucleotidase: surE.
* Deoxyadenosine => dAMP. ATP + Deoxyadenosine <=> ADP + dAMP (R02089, EC 2.7.1.76). Catalysed by deoxyadenosine/deoxycytidine kinase: D1816_11940.

[Modules complete in this genome]
* Adenine ribonucleotide biosynthesis, IMP => ADP,ATP (M00049)
* Pyrimidine ribonucleotide biosynthesis, UMP => UDP/UTP,CDP/CTP (M00052)
* Deoxyribonucleotide biosynthesis, ADP/GDP/CDP/UDP => dATP/dGTP/dCTP/dUTP (M00053)
